One subsystem of GCA_040096145.1 (dienerlab/2026_strain_course), a genome-scale metabolic model of an organism or community that the file does not name: 42 reactions and 6 genes.

1. ATP:D-glucose 6-phosphotransferase, EC 2.7.1.1, 2.7.1.2
   D-Glucose + ATP → H+ + ADP + D-glucose-6-phosphate  (cytosol)
   Genes: JBBMFH010000025_1_5

2. alpha-D-Glucose 1-phosphate 1,6-phosphomutase, EC 5.4.2.2
   Glucose-1-phosphate ⇌ D-glucose-6-phosphate  (cytosol)
   Genes: JBBMFH010000001_1_147 or JBBMFH010000001_1_163 or JBBMFH010000005_1_99

3. ITP:D-glucose 6-phosphotransferase, EC 2.7.1.1, 2.7.1.2
   D-Glucose + ITP → H+ + D-glucose-6-phosphate + IDP  (cytosol)
   Genes: JBBMFH010000025_1_5

4. ATP:D-fructose 6-phosphotransferase, EC 2.7.1.1, 2.7.1.2
   ATP + D-Fructose → H+ + ADP + D-fructose-6-phosphate  (cytosol)
   Genes: JBBMFH010000020_1_39 or JBBMFH010000025_1_5

5. ITP:D-fructose 6-phosphotransferase, EC 2.7.1.1, 2.7.1.2
   D-Fructose + ITP → H+ + IDP + D-fructose-6-phosphate  (cytosol)
   Genes: JBBMFH010000025_1_5

6. D-Ribose 1,5-phosphomutase, EC 5.4.2.2
   Ribose 1-phosphate ⇌ ribose-5-phosphate  (cytosol)
   Genes: JBBMFH010000001_1_147 or JBBMFH010000001_1_163 or JBBMFH010000005_1_99 or JBBMFH010000029_1_57

7. dATP:D-glucose 6-phosphotransferase, EC 2.7.1.1, 2.7.1.2
   D-Glucose + dATP → H+ + D-glucose-6-phosphate + dADP  (cytosol)
   Genes: JBBMFH010000025_1_5

8. dATP:D-fructose 6-phosphotransferase, EC 2.7.1.1, 2.7.1.2
   D-Fructose + dATP → H+ + D-fructose-6-phosphate + dADP  (cytosol)
   Genes: JBBMFH010000025_1_5

9. ATP:D-mannose 6-phosphotransferase, EC 2.7.1.1, 2.7.1.2
   ATP + D-Mannose → H+ + ADP + D-mannose-6-phosphate  (cytosol)
   Genes: JBBMFH010000025_1_5

10. ITP:D-mannose 6-phosphotransferase, EC 2.7.1.1, 2.7.1.2
   ITP + D-Mannose → H+ + IDP + D-mannose-6-phosphate  (cytosol)
   Genes: JBBMFH010000025_1_5

11. dATP:D-mannose 6-phosphotransferase, EC 2.7.1.1, 2.7.1.2
   dATP + D-Mannose → H+ + D-mannose-6-phosphate + dADP  (cytosol)
   Genes: JBBMFH010000025_1_5

12. ATP:beta-D-glucose 6-phosphotransferase, EC 2.7.1.1, 2.7.1.2
   beta-D-Glucose + ATP → H+ + ADP + beta-D-Glucose 6-phosphate  (cytosol)
   Genes: JBBMFH010000025_1_5

13. alpha-D-glucose 1,6-phosphomutase, EC 5.4.2.2
   Glucose-1-phosphate ⇌ beta-D-Glucose 6-phosphate  (cytosol)
   Genes: JBBMFH010000001_1_147 or JBBMFH010000001_1_163 or JBBMFH010000005_1_99

14. ATP:D-glucosamine 6-phosphotransferase, EC 2.7.1.1, 2.7.1.2
   ATP + GLUM → H+ + ADP + D-Glucosamine phosphate  (cytosol)
   Genes: JBBMFH010000025_1_5

15. ITP:D-glucosamine 6-phosphotransferase, EC 2.7.1.1, 2.7.1.2
   ITP + GLUM → H+ + IDP + D-Glucosamine phosphate  (cytosol)
   Genes: JBBMFH010000025_1_5

16. dATP:D-glucosamine 6-phosphotransferase, EC 2.7.1.1, 2.7.1.2
   dATP + GLUM → H+ + D-Glucosamine phosphate + dADP  (cytosol)
   Genes: JBBMFH010000025_1_5

17. ATP:D-hexose 6-phosphotransferase, EC 2.7.1.1, 2.7.1.2
   ATP + D-Hexose → ADP + D-Hexose 6-phosphate  (cytosol)
   Genes: JBBMFH010000025_1_5

18. ITP:D-hexose 6-phosphotransferase, EC 2.7.1.1, 2.7.1.2
   ITP + D-Hexose → IDP + D-Hexose 6-phosphate  (cytosol)
   Genes: JBBMFH010000025_1_5

19. dATP:D-hexose 6-phosphotransferase, EC 2.7.1.1, 2.7.1.2
   dATP + D-Hexose → dADP + D-Hexose 6-phosphate  (cytosol)
   Genes: JBBMFH010000025_1_5

20. ATP:D-hexose 6-phosphotransferase, EC 2.7.1.1, 2.7.1.2
   ATP + Sorbitol → H+ + ADP + Sorbitol 6-phosphate  (cytosol)
   Genes: JBBMFH010000025_1_5

21. ITP:D-hexose 6-phosphotransferase, EC 2.7.1.1, 2.7.1.2
   ITP + Sorbitol → H+ + IDP + Sorbitol 6-phosphate  (cytosol)
   Genes: JBBMFH010000025_1_5

22. dATP:D-hexose 6-phosphotransferase, EC 2.7.1.1, 2.7.1.2
   dATP + Sorbitol → H+ + dADP + Sorbitol 6-phosphate  (cytosol)
   Genes: JBBMFH010000025_1_5

23. alpha-D-Hexose 1-phosphate 1,6-phosphomutase, EC 5.4.2.2
   alpha-D-Hexose 1-phosphate ⇌ alpha-D-Hexose 6-phosphate  (cytosol)
   Genes: JBBMFH010000001_1_147 or JBBMFH010000001_1_163 or JBBMFH010000005_1_99

24. ITP:D-glucose 6-phosphotransferase, EC 2.7.1.1, 2.7.1.2
   ITP + ALPHA-D-GLUCOSE → H+ + IDP + 6-O-phosphonato-alpha-D-glucopyranose  (cytosol)
   Genes: JBBMFH010000025_1_5

25. ITP:D-glucose 6-phosphotransferase, EC 2.7.1.1, 2.7.1.2
   beta-D-Glucose + ITP → H+ + IDP + beta-D-Glucose 6-phosphate  (cytosol)
   Genes: JBBMFH010000025_1_5

26. ATP:D-fructose 6-phosphotransferase, EC 2.7.1.1, 2.7.1.2
   ATP + D-Fructose → H+ + ADP + 6-O-phosphonato-beta-D-fructofuranose  (cytosol)
   Genes: JBBMFH010000020_1_39 or JBBMFH010000025_1_5

27. ITP:D-fructose 6-phosphotransferase, EC 2.7.1.1, 2.7.1.2
   D-Fructose + ITP → H+ + IDP + 6-O-phosphonato-beta-D-fructofuranose  (cytosol)
   Genes: JBBMFH010000025_1_5

28. D-Ribose 1,5-phosphomutase, EC 5.4.2.2
   Ribose 1-phosphate ⇌ alpha-D-Ribose 5-phosphate  (cytosol)
   Genes: JBBMFH010000001_1_147 or JBBMFH010000001_1_163 or JBBMFH010000005_1_99 or JBBMFH010000029_1_57

29. dATP:D-glucose 6-phosphotransferase, EC 2.7.1.1, 2.7.1.2
   dATP + ALPHA-D-GLUCOSE → H+ + dADP + 6-O-phosphonato-alpha-D-glucopyranose  (cytosol)
   Genes: JBBMFH010000025_1_5

30. dATP:D-glucose 6-phosphotransferase, EC 2.7.1.1, 2.7.1.2
   beta-D-Glucose + dATP → H+ + dADP + beta-D-Glucose 6-phosphate  (cytosol)
   Genes: JBBMFH010000025_1_5

31. dATP:D-fructose 6-phosphotransferase, EC 2.7.1.1, 2.7.1.2
   D-Fructose + dATP → H+ + dADP + 6-O-phosphonato-beta-D-fructofuranose  (cytosol)
   Genes: JBBMFH010000025_1_5

32. ATP:D-mannose 6-phosphotransferase, EC 2.7.1.1, 2.7.1.2
   ATP + ALPHA-D-MANNOSE → H+ + ADP + D-mannose-6-phosphate  (cytosol)
   Genes: JBBMFH010000025_1_5

33. ATP:D-mannose 6-phosphotransferase, EC 2.7.1.1, 2.7.1.2
   ATP + beta-D-Mannose → H+ + ADP + D-mannose-6-phosphate  (cytosol)
   Genes: JBBMFH010000025_1_5

34. ITP:D-mannose 6-phosphotransferase, EC 2.7.1.1, 2.7.1.2
   ITP + ALPHA-D-MANNOSE → H+ + IDP + D-mannose-6-phosphate  (cytosol)
   Genes: JBBMFH010000025_1_5

35. ITP:D-mannose 6-phosphotransferase, EC 2.7.1.1, 2.7.1.2
   ITP + beta-D-Mannose → H+ + IDP + D-mannose-6-phosphate  (cytosol)
   Genes: JBBMFH010000025_1_5

36. dATP:D-mannose 6-phosphotransferase, EC 2.7.1.1, 2.7.1.2
   dATP + ALPHA-D-MANNOSE → H+ + D-mannose-6-phosphate + dADP  (cytosol)
   Genes: JBBMFH010000025_1_5

37. dATP:D-mannose 6-phosphotransferase, EC 2.7.1.1, 2.7.1.2
   dATP + beta-D-Mannose → H+ + D-mannose-6-phosphate + dADP  (cytosol)
   Genes: JBBMFH010000025_1_5

38. ATP:alpha-D-glucose 6-phosphotransferase, EC 2.7.1.1, 2.7.1.2
   ATP + ALPHA-D-GLUCOSE → H+ + ADP + 6-O-phosphonato-alpha-D-glucopyranose  (cytosol)
   Genes: JBBMFH010000025_1_5

39. ATP:D-glucosamine 6-phosphotransferase, EC 2.7.1.1, 2.7.1.2
   ATP + beta-D-Glucosamine → H+ + ADP + D-Glucosamine phosphate  (cytosol)
   Genes: JBBMFH010000025_1_5

40. ITP:D-glucosamine 6-phosphotransferase, EC 2.7.1.1, 2.7.1.2
   ITP + beta-D-Glucosamine → H+ + IDP + D-Glucosamine phosphate  (cytosol)
   Genes: JBBMFH010000025_1_5

41. dATP:D-glucosamine 6-phosphotransferase, EC 2.7.1.1, 2.7.1.2
   dATP + beta-D-Glucosamine → H+ + D-Glucosamine phosphate + dADP  (cytosol)
   Genes: JBBMFH010000025_1_5

42. ATP:D-fructose 6-phosphotransferase, EC 2.7.1.1, 2.7.1.2
   ATP + FRUCTOSE → H+ + ADP + 6-O-phosphonato-beta-D-fructofuranose  (cytosol)
   Genes: JBBMFH010000020_1_39 or JBBMFH010000025_1_5

Subsystem: GDP-glucose biosynthesis